Inositol phosphate metabolism in Shigella dysenteriae serotype 1 (strain Sd197)
Subsystem of Path2Models BMID000000141473, a genome-scale metabolic model of Shigella dysenteriae serotype 1 (strain Sd197). It holds 7 reactions and 7 genes.
The model assigns no subsystems; reactions are grouped by the KEGG pathway of their KEGG reaction, so a group may be only a fragment of its pathway. Arrows are two-way because the pipeline did not curate directions.

reaction | equation | compartment | EC | gene rule | PMID
MNXR5115_i: D-glyceraldehyde-3-phosphate aldose-ketose-isomerase | glycerone phosphate ⇌ D-glyceraldehyde 3-phosphate | intracellular | 5.3.1.1 | SDY_3826 or MetaCyc_GJEW_3822_MONOMER | -
MNXR6331_i: myo-inositol-hexakisphosphate 4-phosphohydrolase | H2O + 1D-myo-inositol hexakisphosphate ⇌ 1D-myo-inositol 1,2,3,5,6-pentakisphosphate(10-) + phosphate | intracellular | 3.1.3.26, 3.1.3.62 | SDY_0956 | -
MNXR3547_i: 1D-myo-Inositol 4-phosphate phosphohydrolase | H2O + 1D-myo-inositol 4-phosphate(2-) ⇌ myo-inositol + phosphate | intracellular | 3.1.3.25 | SDY_2729 or MetaCyc_GJEW_974_MONOMER | -
MNXR3546_i: 1D-myo-Inositol 3-phosphate phosphohydrolase | H2O + 1D-myo-inositol 3-phosphate(2-) ⇌ myo-inositol + phosphate | intracellular | 3.1.3.25 | SDY_2729 or MetaCyc_GJEW_974_MONOMER or MetaCyc_GJEW_2725_MONOMER | -
MNXR3542_i: 1D-myo-Inositol 1-phosphate phosphohydrolase | H2O + 1D-myo-inositol 1-phosphate(2-) ⇌ myo-inositol + phosphate | intracellular | 3.1.3.25 | SDY_2729 or MetaCyc_GJEW_2725_MONOMER | -
MNXR54849_i: 1-phosphatidyl-1D-myo-inositol-3,4-bisphosphate 4-phosphohydrolase | H2O + 1-phosphatidyl-1D-myo-inositol 3,4-bisphosphate ⇌ 1-phosphatidyl-1D-myo-inositol 5-phosphate(3-) + phosphate | intracellular | 3.1.3.66, 3.1.3.78 | MetaCyc_GJEW_4830_MONOMER | -
MNXR60386_i: 1D-myo-inositol-3-phosphate lyase (isomerizing) | beta-D-glucose 6-phosphate(2-) ⇌ 1D-myo-inositol 3-phosphate(2-) | intracellular | 5.5.1.4 | - | -